Pathway: Metabolic pathways - Caulobacter sp. K31 (part 8 of 8)
KEGG pathway cak01100
Organism: Caulobacter sp. K31 (Prokaryotes > Bacteria > Alphaproteobacteria > Caulobacter)
The steps and any description are KEGG's general ones. This genome's genes are matched to them by orthology.

Further reactions
Glutathione <=> 5-Oxoproline + Cys-Gly. Glutathione <=> Cys-Gly + 5-Oxoproline (R11861, EC 4.3.2.7). Catalysed by glutathione-specific gamma-glutamylcyclotransferase: Caul_3223.
Glutathione disulfide <=> Glutathione. Hydrogen peroxide + 2 Glutathione <=> Glutathione disulfide + 2 H2O (R00274, EC 1.11.1.9). Catalysed by glutathione peroxidase: Caul_1914, Caul_2756.
Glutathione disulfide <=> Glutathione. 2 Glutathione + ROOH <=> Glutathione disulfide + H2O + ROH (R12578, EC 1.11.1.27). Catalysed by glutaredoxin/glutathione-dependent peroxiredoxin: Caul_4490.
L-Fucose <=> L-Fucono-1,5-lactone. L-Fucose + NAD+ <=> L-Fucono-1,5-lactone + NADH + H+ (R08926, EC 1.1.1.122). Catalysed by D-threo-aldose 1-dehydrogenase: Caul_1547.
L-Fucono-1,5-lactone <=> L-Fuconate. L-Fucono-1,5-lactone + H2O <=> L-Fuconate (R10689, EC 3.1.1.120). Catalysed by L-fucono-1,5-lactonase: Caul_1549.
Nitroalkane <=> Nitrite. Ethylnitronate + Oxygen + Reduced FMN <=> Acetaldehyde + Nitrite + FMN + H2O (R00025, EC 1.13.12.16). Catalysed by nitronate monooxygenase: Caul_0425, Caul_3628, Caul_5259, Caul_5309.
Peptide <=> L-Proline. Peptide + H2O <=> L-Proline + Peptide (R00135, EC 3.4.11.5). Catalysed by proline iminopeptidase: Caul_1598, Caul_4358.
4-Hydroxy-2-oxoglutarate <=> Glyoxylate. 4-Hydroxy-2-oxoglutarate <=> Pyruvate + Glyoxylate (R00470, EC 4.1.3.42). Catalysed by 2-dehydro-3-deoxyphosphogluconate aldolase / (4S)-4-hydroxy-2-oxoglutarate aldolase: Caul_1760.
L-Asparagine <=> L-Aspartate. L-Asparagine + H2O <=> L-Aspartate + Ammonia (R00485, EC 3.5.1.1). Catalysed by L-asparaginase: Caul_4831; L-asparaginase / beta-aspartyl-peptidase: Caul_1122.
Nitrile <=> Ammonia. Nitrile + 2 H2O <=> Carboxylate + Ammonia (R00540, EC 3.5.5.1). Catalysed by nitrilase: Caul_5248.
L-Asparagine <=> L-Aspartate. ATP + L-Aspartate + L-Glutamine + H2O <=> AMP + Diphosphate + L-Asparagine + L-Glutamate (R00578, EC 6.3.5.4). Catalysed by asparagine synthase (glutamine-hydrolysing): Caul_2241, Caul_5191.
ITP <=> IMP. ITP + H2O <=> IMP + Diphosphate (R00720, EC 3.6.1.66). Catalysed by XTP/dITP diphosphohydrolase: Caul_0172; nucleoside triphosphate diphosphatase: Caul_2613.
ITP <=> IDP. ATP + IDP <=> ADP + ITP (R00722, EC 2.7.4.6). Catalysed by nucleoside-diphosphate kinase: Caul_2538.
Ethanol <=> Acetaldehyde. Ethanol + NAD+ <=> Acetaldehyde + NADH + H+ (R00754, EC 1.1.1.1). Catalysed by S-(hydroxymethyl)glutathione dehydrogenase / alcohol dehydrogenase: Caul_0743, Caul_3517; alcohol dehydrogenase, propanol-preferring: Caul_2341, Caul_2449, Caul_2461.
D-Ribose <=> D-Ribose 5-phosphate. ATP + D-Ribose <=> ADP + D-Ribose 5-phosphate (R01051, EC 2.7.1.15). Catalysed by ribokinase: Caul_0306, Caul_1363.
Butanoylphosphate <=> Butanoyl-CoA. Butanoyl-CoA + Orthophosphate <=> CoA + Butanoylphosphate (R01174, EC 2.3.1.19). Catalysed by phosphate butyryltransferase: Caul_1955.
Acyl-[acyl-carrier protein] <=> trans-2,3-Dehydroacyl-[acyl-carrier protein]. Acyl-[acyl-carrier protein] + NADP+ <=> trans-2,3-Dehydroacyl-[acyl-carrier protein] + NADPH + H+ (R01404, EC 1.3.1.10). Catalysed by enoyl-[acyl-carrier protein] reductase I: Caul_5064.
1,4-beta-D-Xylan <=> D-Xylose. D-Xylose + 1,4-beta-D-Xylan <=> 1,4-beta-D-Xylan + H2O (R01433, EC 3.2.1.37). Catalysed by xylan 1,4-beta-xylosidase: Caul_0936, Caul_3132.
D-Xylose <=> D-Xylonolactone. D-Xylose + NAD+ <=> D-Xylonolactone + NADH + H+ (R01429, EC 1.1.1.175). Catalysed by D-xylose 1-dehydrogenase: Caul_4001.
D-Xylonolactone <=> D-Xylonate. D-Xylonolactone + H2O <=> D-Xylonate (R02427, EC 3.1.1.110). Catalysed by xylono-1,5-lactonase: Caul_4002.
D-Xylonate <=> 2-Dehydro-3-deoxy-D-xylonate. D-Xylonate <=> 2-Dehydro-3-deoxy-D-xylonate + H2O (R02429, EC 4.2.1.82). Catalysed by xylonate dehydratase: Caul_3613, Caul_4003.
Cob(I)alamin <=> Cobamide coenzyme. ATP + Cob(I)alamin <=> Triphosphate + Cobamide coenzyme (R01492, EC 2.5.1.17). Catalysed by cob(I)alamin adenosyltransferase: Caul_1049; cob(I)alamin adenosyltransferase: Caul_2737.
Deoxycytidine <=> dCMP. dCMP + H2O <=> Deoxycytidine + Orthophosphate (R01664, EC 3.1.3.5, 3.1.3.89). Catalysed by 5'/3'-nucleotidase: Caul_3114; 5'-nucleotidase: Caul_2898.
Pyridoxal <=> Pyridoxamine. Pyridoxamine + H2O + Oxygen <=> Pyridoxal + Ammonia + Hydrogen peroxide (R01710, EC 1.4.3.5). Catalysed by pyridoxamine 5'-phosphate oxidase: Caul_1311.
Pyridoxal <=> Pyridoxine. Pyridoxine + Oxygen <=> Pyridoxal + Hydrogen peroxide (R01711, EC 1.4.3.5). Catalysed by pyridoxamine 5'-phosphate oxidase: Caul_1311.
(R)-S-Lactoylglutathione <=> (R)-Lactate. (R)-S-Lactoylglutathione + H2O <=> Glutathione + (R)-Lactate (R01736, EC 3.1.2.6). Catalysed by hydroxyacylglutathione hydrolase: Caul_0378, Caul_1588.
O-Acetyl-L-homoserine <=> L-Homoserine. Acetyl-CoA + L-Homoserine <=> CoA + O-Acetyl-L-homoserine (R01776, EC 2.3.1.31). Catalysed by homoserine O-acetyltransferase/O-succinyltransferase: Caul_0385.
Imidazole-4-acetaldehyde <=> Imidazole-4-acetate. Imidazole-4-acetaldehyde + NAD+ + H2O <=> Imidazole-4-acetate + NADH + H+ (R04065, EC 1.2.1.3). Catalysed by aldehyde dehydrogenase (NAD+): Caul_0443, Caul_4341, Caul_5442.
N-Methylhistamine <=> Methylimidazole acetaldehyde. N-Methylhistamine + H2O + Oxygen <=> Methylimidazole acetaldehyde + Ammonia + Hydrogen peroxide (R04674, EC 1.4.3.4). Catalysed by monoamine oxidase: Caul_0148, Caul_1379.
Mannitol <=> D-Mannitol 1-phosphate. D-Mannitol 1-phosphate + H2O <=> Mannitol + Orthophosphate (R02167, EC 3.1.3.22). Catalysed by mannitol-1-/sugar-/sorbitol-6-phosphatase: Caul_2162.
Nicotinamide-beta-riboside <=> Nicotinamide D-ribonucleotide. Nicotinamide D-ribonucleotide + H2O <=> Nicotinamide-beta-riboside + Orthophosphate (R02323, EC 3.1.3.5). Catalysed by 5'/3'-nucleotidase: Caul_3114.
Nicotinamide D-ribonucleotide <=> NAD+. NAD+ + H2O <=> AMP + Nicotinamide D-ribonucleotide (R00103, EC 3.6.1.22, 3.6.1.9). Catalysed by NAD+ diphosphatase: Caul_4576; nucleoside triphosphate diphosphatase: Caul_2613.
Nicotinamide D-ribonucleotide <=> NAD+. ATP + Nicotinamide D-ribonucleotide <=> Diphosphate + NAD+ (R00137, EC 2.7.7.18). Catalysed by nicotinate-nucleotide adenylyltransferase: Caul_4718.
Nicotinamide D-ribonucleotide <=> Nicotinate D-ribonucleotide. Nicotinamide D-ribonucleotide + H2O <=> Nicotinate D-ribonucleotide + Ammonia (R02322, EC 3.5.1.42). Catalysed by nicotinamide-nucleotide amidase: Caul_1422, Caul_2602, Caul_3350.
2,4-Diketo-3-deoxy-L-fuconate <=> (S)-Lactate. 2,4-Diketo-3-deoxy-L-fuconate + H2O <=> (S)-Lactate + Pyruvate (R10691, EC 3.7.1.26). Catalysed by 2,4-didehydro-3-deoxy-L-rhamnonate hydrolase: Caul_3609.
Deoxycytidine <=> Deoxyuridine. Deoxycytidine + H2O <=> Deoxyuridine + Ammonia (R02485, EC 3.5.4.5). Catalysed by cytidine deaminase: Caul_0716.
Deoxyuridine <=> dUMP. dUMP + H2O <=> Deoxyuridine + Orthophosphate (R02102, EC 3.1.3.5, 3.1.3.89). Catalysed by 5'/3'-nucleotidase: Caul_3114; 5'-nucleotidase: Caul_2898.
Deoxyuridine <=> Uracil. Deoxyuridine + Orthophosphate <=> Uracil + 2-Deoxy-D-ribose 1-phosphate (R02484, EC 2.4.2.4). Catalysed by thymidine phosphorylase: Caul_4214.
(R)-S-Lactoylglutathione <=> Methylglyoxal. (R)-S-Lactoylglutathione <=> Glutathione + Methylglyoxal (R02530, EC 4.4.1.5). Catalysed by lactoylglutathione lyase: Caul_2056.
beta-D-Fructose 6-phosphate <=> alpha-D-Glucose 6-phosphate. alpha-D-Glucose 6-phosphate <=> beta-D-Fructose 6-phosphate (R02740, EC 5.3.1.9). Catalysed by glucose-6-phosphate isomerase: Caul_4688.
2-Deoxy-D-ribose 5-phosphate <=> Deoxyribose. 2-Deoxy-D-ribose 5-phosphate + ADP <=> Deoxyribose + ATP (R02750, EC 2.7.1.15). Catalysed by ribokinase: Caul_0306, Caul_1363.
3-Oxoacyl-[acyl-carrier protein] <=> (3R)-3-Hydroxyacyl-[acyl-carrier protein]. (3R)-3-Hydroxyacyl-[acyl-carrier protein] + NADP+ <=> 3-Oxoacyl-[acyl-carrier protein] + NADPH + H+ (R02767, EC 1.1.1.100). Catalysed by 3-oxoacyl-[acyl-carrier protein] reductase: Caul_0440, Caul_0577, Caul_0993, Caul_1370, Caul_1887, Caul_1891, Caul_2518, Caul_2720, Caul_5117.
(3R)-3-Hydroxyacyl-[acyl-carrier protein] <=> trans-2,3-Dehydroacyl-[acyl-carrier protein]. (3R)-3-Hydroxyacyl-[acyl-carrier protein] <=> trans-2,3-Dehydroacyl-[acyl-carrier protein] + H2O (R10208, EC 4.2.1.59). Catalysed by 3-hydroxyacyl-[acyl-carrier protein] dehydratase / trans-2-decenoyl-[acyl-carrier protein] isomerase: Caul_5060; 3-hydroxyacyl-[acyl-carrier-protein] dehydratase: Caul_2794.
UDP-N-acetylmuramoyl-L-alanine <=> UDP-N-acetylmuramoyl-L-alanyl-D-glutamate. ATP + UDP-N-acetylmuramoyl-L-alanine + D-Glutamate <=> ADP + Orthophosphate + UDP-N-acetylmuramoyl-L-alanyl-D-glutamate (R02783, EC 6.3.2.9). Catalysed by UDP-N-acetylmuramoylalanine--D-glutamate ligase: Caul_3669.
UDP-N-acetylmuramoyl-L-alanyl-gamma-D-glutamyl-L-lysine <=> UDPMurNAc(oyl-L-Ala-D-gamma-Glu-L-Lys-D-Ala-D-Ala). ATP + UDP-N-acetylmuramoyl-L-alanyl-gamma-D-glutamyl-L-lysine + D-Alanyl-D-alanine <=> ADP + Orthophosphate + UDPMurNAc(oyl-L-Ala-D-gamma-Glu-L-Lys-D-Ala-D-Ala) (R04573, EC 6.3.2.10). Catalysed by UDP-N-acetylmuramoyl-tripeptide--D-alanyl-D-alanine ligase: Caul_3671.
UDPMurNAc(oyl-L-Ala-D-gamma-Glu-L-Lys-D-Ala-D-Ala) <=> MurAc(oyl-L-Ala-D-gamma-Glu-L-Lys-D-Ala-D-Ala)-diphospho-undecaprenol. UDPMurNAc(oyl-L-Ala-D-gamma-Glu-L-Lys-D-Ala-D-Ala) + di-trans,poly-cis-Undecaprenyl phosphate <=> UMP + MurAc(oyl-L-Ala-D-gamma-Glu-L-Lys-D-Ala-D-Ala)-diphospho-undecaprenol (R05629, EC 2.7.8.13). Catalysed by phospho-N-acetylmuramoyl-pentapeptide-transferase: Caul_3670.
MurAc(oyl-L-Ala-D-gamma-Glu-L-Lys-D-Ala-D-Ala)-diphospho-undecaprenol <=> Undecaprenyl-diphospho-N-acetylmuramoyl-(N-acetylglucosamine)-L-alanyl-gamma-D-glutamyl-L-lysyl-D-alanyl-D-alanine. MurAc(oyl-L-Ala-D-gamma-Glu-L-Lys-D-Ala-D-Ala)-diphospho-undecaprenol + UDP-N-acetyl-alpha-D-glucosamine <=> Undecaprenyl-diphospho-N-acetylmuramoyl-(N-acetylglucosamine)-L-alanyl-gamma-D-glutamyl-L-lysyl-D-alanyl-D-alanine + UDP (R05662, EC 2.4.1.227). Catalysed by UDP-N-acetylglucosamine--N-acetylmuramyl-(pentapeptide) pyrophosphoryl-undecaprenol N-acetylglucosamine transferase: Caul_3666.
XTP <=> Xanthosine 5'-phosphate. XTP + H2O <=> Xanthosine 5'-phosphate + Diphosphate (R02720, EC 3.6.1.66). Catalysed by XTP/dITP diphosphohydrolase: Caul_0172.
5-Hydroxyindoleacetaldehyde <=> Serotonin. Serotonin + H2O + Oxygen <=> 5-Hydroxyindoleacetaldehyde + Ammonia + Hydrogen peroxide (R02908, EC 1.4.3.4). Catalysed by monoamine oxidase: Caul_0148, Caul_1379.
Pantetheine <=> Pantetheine 4'-phosphate. ATP + Pantetheine <=> ADP + Pantetheine 4'-phosphate (R02971, EC 2.7.1.33). Catalysed by type III pantothenate kinase: Caul_2817.
Leukotriene B4 <=> Leukotriene A4. Leukotriene A4 + H2O <=> Leukotriene B4 (R03057, EC 3.3.2.6). Catalysed by leukotriene-A4 hydrolase: Caul_3592.
UDP-N-acetylmuramoyl-L-alanine <=> UDP-N-acetylmuramate. ATP + UDP-N-acetylmuramate + L-Alanine <=> ADP + Orthophosphate + UDP-N-acetylmuramoyl-L-alanine (R03193, EC 6.3.2.8). Catalysed by UDP-N-acetylmuramate--alanine ligase: Caul_3663.
4-Trimethylammoniobutanal <=> 4-Trimethylammoniobutanoate. 4-Trimethylammoniobutanal + NAD+ + H2O <=> 4-Trimethylammoniobutanoate + NADH + H+ (R03283, EC 1.2.1.3). Catalysed by aldehyde dehydrogenase (NAD+): Caul_0443, Caul_4341, Caul_5442.
2-Carboxy-2,5-dihydro-5-oxofuran-2-acetate <=> 3-Carboxy-cis,cis-muconate (R03307, EC 5.5.1.2). Catalysed by 3-carboxy-cis,cis-muconate cycloisomerase: Caul_3852.
3-Carboxy-cis,cis-muconate <=> 3,4-Dihydroxybenzoate. 3,4-Dihydroxybenzoate + Oxygen <=> 3-Carboxy-cis,cis-muconate (R01631, EC 1.13.11.3). Catalysed by protocatechuate 3,4-dioxygenase, alpha subunit: Caul_3851; protocatechuate 3,4-dioxygenase, beta subunit: Caul_3850.
2-Carboxy-2,5-dihydro-5-oxofuran-2-acetate <=> 2-Oxo-2,3-dihydrofuran-5-acetate. 2-Carboxy-2,5-dihydro-5-oxofuran-2-acetate <=> 2-Oxo-2,3-dihydrofuran-5-acetate + CO2 (R03470, EC 4.1.1.44). Catalysed by 3-oxoadipate enol-lactonase / 4-carboxymuconolactone decarboxylase: Caul_3853.
2',3'-Cyclic AMP <=> 3'-AMP. 2',3'-Cyclic AMP + H2O <=> 3'-AMP (R03537, EC 3.1.4.16). Catalysed by 2',3'-cyclic-nucleotide 2'-phosphodiesterase: Caul_0776.
3'-AMP <=> Adenosine. 3'-AMP + H2O <=> Adenosine + Orthophosphate (R01562, EC 3.1.3.6). Catalysed by 5'/3'-nucleotidase: Caul_3114.
2',3'-Cyclic UMP <=> 3'-UMP. 2',3'-Cyclic UMP + H2O <=> 3'-UMP (R03538, EC 3.1.4.16). Catalysed by 2',3'-cyclic-nucleotide 2'-phosphodiesterase: Caul_0776.
3'-UMP <=> Uridine. 3'-UMP + H2O <=> Uridine + Orthophosphate (R01877, EC 3.1.3.6). Catalysed by 5'/3'-nucleotidase: Caul_3114.
Carbamate <=> Carbamoyl phosphate. ATP + Carbamate <=> ADP + Carbamoyl phosphate (R01395, EC 2.7.2.2, 6.3.5.5). Catalysed by carbamate kinase: Caul_2963; carbamoyl-phosphate synthase large subunit: Caul_4285; carbamoyl-phosphate synthase small subunit: Caul_1037.
D-Allose 6-phosphate <=> D-Allulose 6-phosphate (R09030, EC 5.3.1.6). Catalysed by ribose 5-phosphate isomerase B: Caul_5073.
L-Selenocysteine <=> L-Alanine + Hydrogen selenide. L-Selenocysteine + Reduced acceptor <=> Hydrogen selenide + L-Alanine + Acceptor (R03599, EC 4.4.1.16). Catalysed by cysteine desulfurase / selenocysteine lyase: Caul_2593.
Aminoacetone <=> Methylglyoxal. Aminoacetone + H2O + Oxygen <=> Methylglyoxal + Ammonia + Hydrogen peroxide (R02529, EC 1.4.3.4). Catalysed by monoamine oxidase: Caul_0148, Caul_1379.
Phylloquinone <=> Phylloquinol. Phylloquinone + NADH + H+ <=> Phylloquinol + NAD+ (R03816, EC 1.6.5.2). Catalysed by NAD(P)H dehydrogenase (quinone): Caul_2450; NAD(P)H dehydrogenase (quinone): Caul_0456, Caul_4332, Caul_4769; NAD(P)H dehydrogenase (quinone): Caul_1880.
Glutaminyl-tRNA <=> L-Glutamyl-tRNA(Gln). Glutaminyl-tRNA + L-Glutamate + Orthophosphate + ADP <=> L-Glutamyl-tRNA(Gln) + L-Glutamine + ATP + H2O (R03905, EC 6.3.5.7). Catalysed by aspartyl-tRNA(Asn)/glutamyl-tRNA(Gln) amidotransferase subunit A: Caul_1520; aspartyl-tRNA(Asn)/glutamyl-tRNA(Gln) amidotransferase subunit B: Caul_1523; aspartyl-tRNA(Asn)/glutamyl-tRNA(Gln) amidotransferase subunit C: Caul_1519.
2',3'-Cyclic CMP <=> 3'-CMP. 2',3'-Cyclic CMP + H2O <=> 3'-CMP (R03929, EC 3.1.4.16). Catalysed by 2',3'-cyclic-nucleotide 2'-phosphodiesterase: Caul_0776.
3'-CMP <=> Cytidine. 3'-CMP + H2O <=> Cytidine + Orthophosphate (R02370, EC 3.1.3.6). Catalysed by 5'/3'-nucleotidase: Caul_3114.
3-Hydroxyisovaleryl-CoA <=> 3-Methylcrotonyl-CoA. 3-Hydroxyisovaleryl-CoA <=> 3-Methylcrotonyl-CoA + H2O (R04137, EC 4.2.1.17). Catalysed by 3-hydroxyacyl-CoA dehydrogenase / enoyl-CoA hydratase / 3-hydroxybutyryl-CoA epimerase: Caul_0125.
Globoside <=> alpha-D-Galactosyl-(1->4)-beta-D-galactosyl-(1->4)-beta-D-glucosyl-(1<->1)-ceramide. alpha-D-Galactosyl-(1->4)-beta-D-galactosyl-(1->4)-beta-D-glucosyl-(1<->1)-ceramide + N-Acetyl-D-galactosamine <=> Globoside + H2O (R04184, EC 3.2.1.52). Catalysed by hexosaminidase: Caul_0293.
alpha-D-Galactosyl-(1->4)-beta-D-galactosyl-(1->4)-beta-D-glucosyl-(1<->1)-ceramide <=> Lactosylceramide. alpha-D-Galactosyl-(1->4)-beta-D-galactosyl-(1->4)-beta-D-glucosyl-(1<->1)-ceramide + H2O <=> D-Galactose + Lactosylceramide (R03618, EC 3.2.1.22). Catalysed by alpha-galactosidase: Caul_0313, Caul_0315, Caul_2129, Caul_2412.
(2S,3S)-3-Hydroxy-2-methylbutanoyl-CoA <=> 2-Methylacetoacetyl-CoA. (2S,3S)-3-Hydroxy-2-methylbutanoyl-CoA + NAD+ <=> 2-Methylacetoacetyl-CoA + NADH + H+ (R04203, EC 1.1.1.35). Catalysed by 3-hydroxyacyl-CoA dehydrogenase / enoyl-CoA hydratase / 3-hydroxybutyryl-CoA epimerase: Caul_0125.
(2S,3S)-3-Hydroxy-2-methylbutanoyl-CoA <=> 2-Methylbut-2-enoyl-CoA. (2S,3S)-3-Hydroxy-2-methylbutanoyl-CoA <=> 2-Methylbut-2-enoyl-CoA + H2O (R04204, EC 4.2.1.17). Catalysed by 3-hydroxyacyl-CoA dehydrogenase / enoyl-CoA hydratase / 3-hydroxybutyryl-CoA epimerase: Caul_0125.
2-Methylbut-2-enoyl-CoA <=> (S)-2-Methylbutanoyl-CoA. (S)-2-Methylbutanoyl-CoA + Acceptor <=> 2-Methylbut-2-enoyl-CoA + Reduced acceptor (R03172, EC 1.3.8.7). Catalysed by acyl-CoA dehydrogenase: Caul_0446, Caul_1886, Caul_1894, Caul_3576, Caul_3873, Caul_4071, Caul_4745.
O-1-Alk-1-enyl-2-acyl-sn-glycero-3-phosphoethanolamine <=> 1-Alkenyl-2-acylglycerol. O-1-Alk-1-enyl-2-acyl-sn-glycero-3-phosphoethanolamine + H2O <=> 1-Alkenyl-2-acylglycerol + Ethanolamine phosphate (R07381, EC 3.1.4.3). Catalysed by phospholipase C: Caul_2987, Caul_2997.
N-Acetyl-D-galactosaminyl-(N-acetylneuraminyl)-D-galactosyl-D-glucosylceramide <=> GM3. N-Acetyl-D-galactosaminyl-(N-acetylneuraminyl)-D-galactosyl-D-glucosylceramide + H2O <=> GM3 + N-Acetyl-D-galactosamine (R04586, EC 3.2.1.52). Catalysed by hexosaminidase: Caul_0293.
Phenylpropanoate <=> cis-3-(Carboxy-ethyl)-3,5-cyclo-hexadiene-1,2-diol. Phenylpropanoate + Oxygen + NADH + H+ <=> cis-3-(Carboxy-ethyl)-3,5-cyclo-hexadiene-1,2-diol + NAD+ (R06782, EC 1.14.12.19). Catalysed by 3-phenylpropionate/trans-cinnamate dioxygenase ferredoxin reductase component: Caul_1879, Caul_4836, Caul_5438.
5-Hydroxyindoleacetaldehyde <=> 5-Hydroxyindoleacetate. 5-Hydroxyindoleacetaldehyde + NAD+ + H2O <=> 5-Hydroxyindoleacetate + H+ + NADH (R04903, EC 1.2.1.3). Catalysed by aldehyde dehydrogenase (NAD+): Caul_0443, Caul_4341, Caul_5442.
5-Hydroxykynurenamine <=> 4,6-Dihydroxyquinoline. 5-Hydroxykynurenamine + H2O + Oxygen <=> 4,6-Dihydroxyquinoline + Ammonia + Hydrogen peroxide + H2O (R04908, EC 1.4.3.4). Catalysed by monoamine oxidase: Caul_0148, Caul_1379.
Se-Methyl-L-selenocysteine <=> Methaneselenol. Se-Methyl-L-selenocysteine + H2O <=> Pyruvate + Ammonia + Methaneselenol (R09366, EC 4.4.1.1). Catalysed by cystathionine gamma-lyase: Caul_4904.
L-Selenocystathionine <=> Selenohomocysteine. L-Selenocystathionine + H2O <=> Selenohomocysteine + Ammonia + Pyruvate (R04941, EC 4.4.1.13). Catalysed by cysteine-S-conjugate beta-lyase: Caul_2926.
Selenohomocysteine <=> L-Selenomethionine. Selenohomocysteine + 5-Methyltetrahydropteroyltri-L-glutamate <=> L-Selenomethionine + Tetrahydropteroyltri-L-glutamate (R09365, EC 2.1.1.13). Catalysed by 5-methyltetrahydrofolate--homocysteine methyltransferase: Caul_3402, Caul_3407.
L-Selenomethionine <=> Methaneselenol. L-Selenomethionine + H2O <=> Methaneselenol + Ammonia + 2-Oxobutanoate (R04770, EC 4.4.1.1). Catalysed by cystathionine gamma-lyase: Caul_4904.
L-Selenomethionine <=> Selenomethionyl-tRNA(Met). ATP + L-Selenomethionine + tRNA(Met) <=> AMP + Diphosphate + Selenomethionyl-tRNA(Met) (R04773, EC 6.1.1.10). Catalysed by methionyl-tRNA synthetase: Caul_1747.
GA2 <=> Lactosylceramide. GA2 + H2O <=> Lactosylceramide + N-Acetyl-D-galactosamine (R03492, EC 3.2.1.52). Catalysed by hexosaminidase: Caul_0293.
2',3'-Cyclic GMP <=> Guanosine 3'-phosphate. 2',3'-Cyclic GMP + H2O <=> Guanosine 3'-phosphate (R05135, EC 3.1.4.16). Catalysed by 2',3'-cyclic-nucleotide 2'-phosphodiesterase: Caul_0776.
Guanosine 3'-phosphate <=> Guanosine. Guanosine 3'-phosphate + H2O <=> Guanosine + Orthophosphate (R02148, EC 3.1.3.6). Catalysed by 5'/3'-nucleotidase: Caul_3114.
trans-3-Chloroacrylic acid <=> trans-3-Chloroallyl aldehyde. trans-3-Chloroallyl aldehyde + H2O <=> trans-3-Chloroacrylic acid + 2 H+ (R05237, EC 1.2.1.3). Catalysed by aldehyde dehydrogenase (NAD+): Caul_0443, Caul_4341, Caul_5442.
trans-3-Chloroallyl aldehyde <=> trans-3-Chloro-2-propene-1-ol. trans-3-Chloro-2-propene-1-ol + NAD+ <=> trans-3-Chloroallyl aldehyde + NADH + H+ (R05233, EC 1.1.1.1). Catalysed by S-(hydroxymethyl)glutathione dehydrogenase / alcohol dehydrogenase: Caul_0743, Caul_3517; alcohol dehydrogenase, propanol-preferring: Caul_2341, Caul_2449, Caul_2461.
trans-3-Chloro-2-propene-1-ol <=> trans-1,3-Dichloropropene. trans-1,3-Dichloropropene + H2O <=> trans-3-Chloro-2-propene-1-ol + Hydrochloric acid (R05367, EC 3.8.1.5). Catalysed by haloalkane dehalogenase: Caul_2671.
cis-3-Chloroacrylic acid <=> cis-3-Chloroallyl aldehyde. cis-3-Chloroallyl aldehyde + H2O <=> cis-3-Chloroacrylic acid + 2 H+ (R05238, EC 1.2.1.3). Catalysed by aldehyde dehydrogenase (NAD+): Caul_0443, Caul_4341, Caul_5442.
cis-3-Chloroallyl aldehyde <=> cis-3-Chloro-2-propene-1-ol. cis-3-Chloro-2-propene-1-ol + NAD+ <=> cis-3-Chloroallyl aldehyde + NADH + H+ (R05234, EC 1.1.1.1). Catalysed by S-(hydroxymethyl)glutathione dehydrogenase / alcohol dehydrogenase: Caul_0743, Caul_3517; alcohol dehydrogenase, propanol-preferring: Caul_2341, Caul_2449, Caul_2461.
cis-3-Chloro-2-propene-1-ol <=> cis-1,3-Dichloropropene. cis-1,3-Dichloropropene + H2O <=> cis-3-Chloro-2-propene-1-ol + Hydrochloric acid (R05368, EC 3.8.1.5). Catalysed by haloalkane dehalogenase: Caul_2671.
Chloroacetic acid <=> Chloroacetaldehyde. Chloroacetaldehyde + NAD+ + H2O <=> Chloroacetic acid + NADH + H+ (R05286, EC 1.2.1.3). Catalysed by aldehyde dehydrogenase (NAD+): Caul_0443, Caul_4341, Caul_5442.
2-Chloroethanol <=> 1,2-Dichloroethane. 1,2-Dichloroethane + H2O <=> 2-Chloroethanol + Hydrochloric acid (R05284, EC 3.8.1.5). Catalysed by haloalkane dehalogenase: Caul_2671.
Chloroacetic acid <=> Glycolate. Chloroacetic acid + H2O <=> Glycolate + Hydrochloric acid (R05287, EC 3.8.1.2, 3.8.1.3). Catalysed by 2-haloacid dehalogenase: Caul_0874; haloacetate dehalogenase: Caul_0491, Caul_0534.
Adipyl-CoA <=> 5-Carboxy-2-pentenoyl-CoA. Adipyl-CoA + FAD <=> 5-Carboxy-2-pentenoyl-CoA + FADH2 (R06943, EC 1.3.99.-). Catalysed by acyl-CoA dehydrogenase: Caul_0274, Caul_0413.
cis-2-Chloro-4-carboxymethylenebut-2-en-1,4-olide <=> 2-Chloromaleylacetate. cis-2-Chloro-4-carboxymethylenebut-2-en-1,4-olide + H2O <=> 2-Chloromaleylacetate (R05511, EC 3.1.1.45). Catalysed by carboxymethylenebutenolidase: Caul_0145, Caul_0705, Caul_0706, Caul_5021.
1-Carboxybiuret <=> Urea-1,3-dicarboxylate. 1-Carboxybiuret + H2O <=> Urea-1,3-dicarboxylate + Ammonia (R12333, EC 3.5.1.131). Catalysed by 1-carboxybiuret hydrolase: Caul_3713.
L-Allothreonine <=> Glycine. L-Allothreonine <=> Glycine + Acetaldehyde (R06171, EC 4.1.2.48). Catalysed by threonine aldolase: Caul_0742, Caul_3880.
4-Fluoromuconolactone <=> 2-Maleylacetate. 4-Fluoromuconolactone + H2O <=> 2-Maleylacetate + Hydrofluoric acid (R08121, EC 3.1.1.45). Catalysed by carboxymethylenebutenolidase: Caul_0145, Caul_0705, Caul_0706, Caul_5021.
Linamarin <=> Acetone cyanohydrin. Linamarin + H2O <=> Acetone cyanohydrin + beta-D-Glucose (R10040, EC 3.2.1.21). Catalysed by beta-glucosidase: Caul_0152, Caul_1303, Caul_1832, Caul_2140, Caul_2404, Caul_3288, Caul_3622, Caul_3972; beta-glucosidase: Caul_3397, Caul_4005, Caul_5280.
2-Dehydro-3-deoxy-L-fuconate <=> 2,4-Diketo-3-deoxy-L-fuconate. 2-Dehydro-3-deoxy-L-fuconate + NAD+ <=> 2,4-Diketo-3-deoxy-L-fuconate + NADH + H+ (R10690, EC 1.1.1.434). Catalysed by 2-dehydro-3-deoxy-L-fuconate 4-dehydrogenase: Caul_1544.
(S)-2-Aminobutanoate <=> 2-Oxobutanoate. (S)-2-Aminobutanoate + 2-Oxoglutarate <=> 2-Oxobutanoate + L-Glutamate (R10991, EC 2.6.1.42). Catalysed by branched-chain amino acid aminotransferase: Caul_4084, Caul_4200.
(S)-2-Aminobutanoate <=> gamma-L-Glutamyl-L-2-aminobutyrate. ATP + L-Glutamate + (S)-2-Aminobutanoate <=> ADP + Orthophosphate + gamma-L-Glutamyl-L-2-aminobutyrate (R10993, EC 6.3.2.2). Catalysed by glutamate---cysteine ligase: Caul_0372.
gamma-L-Glutamyl-L-2-aminobutyrate <=> Ophthalmate. ATP + gamma-L-Glutamyl-L-2-aminobutyrate + Glycine <=> ADP + Orthophosphate + Ophthalmate (R10994, EC 6.3.2.3). Catalysed by glutathione synthase: Caul_0178.
Isomaltose <=> D-Glucose. Isomaltose + H2O <=> alpha-D-Glucose + D-Glucose (R01718, EC 3.2.1.10). Catalysed by oligo-1,6-glucosidase: Caul_0303.
H. pylori KDO2-lipid IVA <=> Stearoyl-KDO2-lipid IVA. Octadecanoyl-[acyl-carrier protein] + H. pylori KDO2-lipid IVA <=> Stearoyl-KDO2-lipid IVA + Acyl-carrier protein (R12193, EC 2.3.1.-). Catalysed by Kdo2-lipid IVA lauroyltransferase/acyltransferase: Caul_1222.
Acyl-[acyl-carrier protein] <=> Acyl phosphate. Acyl-[acyl-carrier protein] + Orthophosphate <=> Acyl phosphate + Acyl-carrier protein (R12240, EC 2.3.1.274). Catalysed by phosphate acyltransferase: Caul_3034.
Daidzin <=> Daidzein. Daidzin + H2O <=> Daidzein + beta-D-Glucose (R13051, EC 3.2.1.21). Catalysed by beta-glucosidase: Caul_0152, Caul_1303, Caul_1832, Caul_2140, Caul_2404, Caul_3288, Caul_3622, Caul_3972; beta-glucosidase: Caul_3397, Caul_4005, Caul_5280.
2-Aminoethylphosphonate <=> Phosphonoacetaldehyde. 2-Aminoethylphosphonate + Oxygen + H2O <=> Phosphonoacetaldehyde + Ammonia + Hydrogen peroxide (R13389, EC 1.5.3.27). Catalysed by 2-(methylaminoethyl)phosphonate oxidase: Caul_2990.
D-Cysteate <=> Pyruvate. D-Cysteate + H2O <=> Pyruvate + HSO3- + Ammonia (R13759). Catalysed by L-cysteate sulfo-lyase: Caul_3180.
Acyl-[acyl-carrier protein] + Malonyl-[acyl-carrier protein] <=> 3-Oxoacyl-[acyl-carrier protein] + CO2 + Acyl-carrier protein (R02768, EC 2.3.1.179, 2.3.1.41). Catalysed by 3-oxoacyl-[acyl-carrier-protein] synthase I: Caul_5061; 3-oxoacyl-[acyl-carrier-protein] synthase II: Caul_2520.
1,3,4,6-Tetrachloro-1,4-cyclohexadiene + H2O <=> 2,4,5-Trichloro-2,5-cyclohexadiene-1-ol + Hydrochloric acid (R05369, EC 3.8.1.5). Catalysed by haloalkane dehalogenase: Caul_2671.
2,4,5-Trichloro-2,5-cyclohexadiene-1-ol + H2O <=> 2,5-Dichloro-2,5-cyclohexadiene-1,4-diol + Hydrochloric acid (R05370, EC 3.8.1.5). Catalysed by haloalkane dehalogenase: Caul_2671.

Other genes on the map
Caul_2437: cytochrome c oxidase, cbb3-type, subunit I [K00404; EC 7.1.1.9]
Caul_2438: cytochrome c oxidase, cbb3-type, subunit II [K00405]
Caul_2440: cytochrome c oxidase, cbb3-type, subunit III [K00406]
Caul_2439: Cbb3-type cytochrome oxidase component [K00407]
Caul_0702: Cytochrome b/b6 domain [K00410, K00412]
Caul_0701: ubiquinol-cytochrome c reductase, iron-sulfur subunit [K00411; EC 7.1.1.8]
Caul_0703: cytochrome c1 [K00413]
Caul_0636: cyd operon protein YbgT [K00424; EC 7.1.1.7]
Caul_2938: Stearoyl-CoA 9-desaturase [K00507; EC 1.14.19.1]
Caul_4377: ATP synthase F0, A subunit [K02108]
Caul_4379: H+transporting two-sector ATPase B/B' subunit [K02109]
Caul_4380: H+transporting two-sector ATPase B/B' subunit [K02109]
Caul_4378: H+transporting two-sector ATPase C subunit [K02110]
Caul_4740: ATP synthase F1, alpha subunit [K02111; EC 7.1.2.2, 7.2.2.1]
Caul_4737: ATP synthase F1, beta subunit [K02112; EC 7.1.2.2, 7.2.2.1]
Caul_4741: ATP synthase F1, delta subunit [K02113]
Caul_4735: H+transporting two-sector ATPase delta/epsilon subunit [K02114]
Caul_4738: ATP synthase F1, gamma subunit [K02115]
Caul_4502: cytochrome c oxidase assembly protein CtaG/Cox11 [K02258]
Caul_4505: cytochrome c oxidase, subunit I [K02274; EC 7.1.1.9]
Caul_4506: cytochrome c oxidase, subunit II [K02275; EC 7.1.1.9]
Caul_4501: cytochrome c oxidase subunit III [K02276; EC 7.1.1.9]
Caul_0889: glycosyl transferase family 9 [K02843; EC 2.4.99.24]
Caul_3673: Peptidoglycan glycosyltransferase [K03587; EC 3.4.16.4]
Caul_0201: monofunctional biosynthetic peptidoglycan transglycosylase [K03814; EC 2.4.99.28]
Caul_1137: Vanillate monooxygenase [K03862; EC 1.14.13.82]
Caul_1139: oxidoreductase FAD/NAD(P)-binding domain protein [K03863]
Caul_2583: FAD-dependent pyridine nucleotide-disulphide oxidoreductase [K03885; EC 1.6.5.9]
Caul_1078: penicillin-binding protein, 1A family [K05366; EC 2.4.99.28, 3.4.16.4]
Caul_1701: penicillin-binding protein, 1A family [K05366; EC 2.4.99.28, 3.4.16.4]
Caul_2574: penicillin-binding protein, 1A family [K05366; EC 2.4.99.28, 3.4.16.4]
Caul_3921: penicillin-binding protein, 1A family [K05366; EC 2.4.99.28, 3.4.16.4]
Caul_4205: penicillin-binding protein, 1A family [K05366; EC 2.4.99.28, 3.4.16.4]
Caul_0068: penicillin-binding protein 1C [K05367; EC 2.4.99.28]
Caul_1492: penicillin-binding protein 2 [K05515; EC 3.4.16.4]
Caul_1763: penicillin-binding protein 2 [K05515; EC 3.4.16.4]
Caul_3146: Serine-type D-Ala-D-Ala carboxypeptidase [K07258; EC 3.4.16.4]
Caul_1275: peptidase M15B and M15C DD-carboxypeptidase VanY/endolysin [K07260; EC 3.4.17.14]
Caul_0414: cytochrome c class I [K08738]
Caul_3076: cytochrome c class I [K08738]
Caul_4582: cytochrome c class I [K08738]
Caul_4608: cytochrome c class I [K08738]
Caul_3004: putative lipid carrier protein-like protein [K24843]
Caul_1687: ceramide reductase [K28561; EC 1.-.-.-]

Modules complete in this genome
Valine/isoleucine biosynthesis, pyruvate => valine / 2-oxobutanoate => isoleucine (M00019)
Serine biosynthesis, glycerate-3P => serine (M00020)
Cysteine biosynthesis, serine => cysteine (M00021)
Shikimate pathway, phosphoenolpyruvate + erythrose-4P => chorismate (M00022)
Tryptophan biosynthesis, chorismate => tryptophan (M00023)
Tetrahydrofolate biosynthesis, GTP => THF (M00126)
Ornithine biosynthesis, glutamate => ornithine (M00028)
Methionine degradation (M00035)
De novo purine biosynthesis, PRPP + glutamine => IMP (M00048)
Adenine ribonucleotide biosynthesis, IMP => ADP,ATP (M00049)
Guanine ribonucleotide biosynthesis, IMP => GDP,GTP (M00050)
Pyrimidine ribonucleotide biosynthesis, UMP => UDP/UTP,CDP/CTP (M00052)
Cytochrome c oxidase, cbb3-type (M00156)
Deoxyribonucleotide biosynthesis, ADP/GDP/CDP/UDP => dATP/dGTP/dCTP/dUTP (M00053)
Leucine degradation, leucine => acetoacetate + acetyl-CoA (M00036)
beta-Oxidation, acyl-CoA synthesis (M00086)
Glucuronate degradation, glucuronate => pyruvate + glyceraldehyde-3P (M00061)
Cytochrome bd ubiquinol oxidase (M00153)
Cysteine biosynthesis, homocysteine + serine => cysteine (M00338)
Histidine degradation, histidine => N-formiminoglutamate => glutamate (M00045)
NADH:quinone oxidoreductase, prokaryotes (M00144)
Succinate dehydrogenase, prokaryotes (M00149)
Citrate cycle, first carbon oxidation, oxaloacetate => 2-oxoglutarate (M00010)
Citrate cycle, second carbon oxidation, 2-oxoglutarate => oxaloacetate (M00011)
Glycolysis, core module involving three-carbon compounds (M00002)
PRPP biosynthesis, ribose-5P => PRPP (M00005)
NAD biosynthesis, aspartate => quinolinate => NAD (M00115)
Glutathione biosynthesis, glutamate => glutathione (M00118)
Pantothenate biosynthesis, valine/L-aspartate => pantothenate (M00119)
Pentose phosphate pathway, non-oxidative phase, fructose-6P => ribose-5P (M00007)
Entner-Doudoroff pathway, glucose-6P => glyceraldehyde-3P + pyruvate (M00008)
Citrate cycle (TCA cycle, Krebs cycle) (M00009)
Proline biosynthesis, glutamate => proline (M00015)
Lysine biosynthesis, succinyl-DAP pathway, aspartate => lysine (M00016)
Threonine biosynthesis, aspartate => homoserine => threonine (M00018)
Coenzyme A biosynthesis, pantothenate => CoA (M00120)
Biotin biosynthesis, pimeloyl-ACP/CoA => biotin (M00123)
Lycopene biosynthesis, geranylgeranyl-PP => lycopene (M00097)
Propanoyl-CoA metabolism, propanoyl-CoA => succinyl-CoA (M00741)
Assimilatory sulfate reduction, sulfate => H2S (M00176)
Cytochrome bc1 complex respiratory unit (M00151)
Cytochrome c oxidase, prokaryotes (M00155)
UDP-Glc biosynthesis, Glc => UDP-Glc (M00549)
Glycine cleavage system (M00621)
Assimilatory nitrate reduction, nitrate => ammonia (M00531)
Isoleucine biosynthesis, threonine => 2-oxobutanoate => isoleucine (M00570)
F-type ATPase, prokaryotes and chloroplasts (M00157)
Phosphate acetyltransferase-acetate kinase pathway, acetyl-CoA => acetate (M00579)
Leucine biosynthesis, 2-oxoisovalerate => 2-oxoisocaproate (M00432)
Fatty acid biosynthesis, initiation (M00082)
Fatty acid biosynthesis, elongation (M00083)
CAM (Crassulacean acid metabolism), dark (M00168)
Pyruvate oxidation, pyruvate => acetyl-CoA (M00307)
beta-Oxidation (M00087)
CAM (Crassulacean acid metabolism), light (M00169)
Arginine biosynthesis, ornithine => arginine (M00844)
dTDP-L-Rha biosynthesis, Glc-1P => dTDP-L-Rha (M00793)
Lipoic acid biosynthesis, plants and bacteria, octanoyl-ACP => dihydrolipoyl-E2/H (M00881)
Molybdenum cofactor biosynthesis, GTP => molybdenum cofactor (M00880)
Pyrimidine deoxyribonucleotide biosynthesis, UDP => dTTP (M00938)
Proline degradation, proline => glutamate (M00970)
Guanine ribonucleotide degradation, GMP => Urate (M00959)
UDP-GlcNAc biosynthesis, prokaryotes, Fru-6P => UDP-GlcNAc (M00909)
Adenine ribonucleotide degradation, AMP => Urate (M00958)
UDP-MurNAc biosynthesis, Fru-6P => UDP-MurNAc (M00995)
PreQ1 biosynthesis, GTP => 7-Aminomethyl-7-deazaguanine (M00988)
UDP-GlcA/GalA biosynthesis, UDP-Glc => UDP-GlcA => UDP-GalA (M00999)
Zeaxanthin biosynthesis, lycopene => beta-carotene => zeaxanthin (M01045)
GDP-Man biosynthesis, Fru-6P => GDP-Man (M01000)
